Fatty Acid Degradation in Planococcus faecalis
Subsystem of 1598147.0 (lanl/friendlyNets), a genome-scale metabolic model of Planococcus faecalis. It holds 12 reactions and 19 genes.
The model file names no subsystems; reactions are grouped by the subsystem or pathway that their identifiers have in BiGG, VMH, KEGG or MetaCyc, so a group may be only a fragment of its pathway.

1. Octanoyl-CoA:oxygen 2-oxidoreductase, EC 1.3.3.6, 1.3.99.-, 1.3.99.13
   Octanoyl-CoA + FAD + H+ <-> (2E)-Octenoyl-CoA + FADH2  (cytosol)
   Genes: WP_058386434.1 or WP_078080850.1 or WP_078080712.1 or WP_058386155.1 or WP_071153038.1 or WP_071153037.1 or WP_078080168.1

2. (S)-3-Hydroxybutanoyl-CoA:NAD+ oxidoreductase, EC 1.1.1.211, 1.1.1.35
   NAD + (S)-3-Hydroxybutyryl-CoA <-> NADH + H+ + Acetoacetyl-CoA  (cytosol)
   Genes: WP_071153207.1 or WP_078080574.1 or WP_078080708.1 or WP_071154137.1 or WP_071153677.1 or WP_058385956.1 or WP_078080242.1 or WP_071154137.1 or WP_071153854.1 or WP_078080100.1

3. Acetyl-CoA:acetyl-CoA C-acetyltransferase, EC 2.3.1.9
   2 Acetyl-CoA <-> CoA + Acetoacetyl-CoA  (cytosol)
   Genes: WP_071153035.1 or WP_071154510.1 or WP_071153512.1 or WP_071154510.1 or WP_071153512.1

4. Lauroyl-CoA:(acceptor) 2,3-oxidoreductase, EC 1.3.3.6, 1.3.99.-, 1.3.99.13
   Lauroyl-CoA + FAD + H+ <-> (2E)-Dodecenoyl-CoA + FADH2  (cytosol)
   Genes: WP_058386434.1 or WP_078080850.1 or WP_078080712.1 or WP_058386155.1 or WP_071153038.1 or WP_071153037.1 or WP_078080168.1

5. Decanoyl-CoA:(acceptor) 2,3-oxidoreductase, EC 1.3.3.6, 1.3.99.-, 1.3.99.13
   Decanoyl-CoA + FAD + H+ <-> FADH2 + (2E)-Decenoyl-CoA  (cytosol)
   Genes: WP_058386434.1 or WP_078080850.1 or WP_078080712.1 or WP_058386155.1 or WP_071153038.1 or WP_071153037.1 or WP_078080168.1

6. Glutaryl-CoA:(acceptor) 2,3-oxidoreductase (decarboxylating), EC 1.3.99.7
   Glutaryl-CoA + FAD + H+ -> Crotonyl-CoA + CO2 + FADH2  (cytosol)
   Genes: WP_058386434.1 or WP_078080850.1 or WP_078080712.1 or WP_058386155.1

7. Butanoyl-CoA:oxygen 2-oxidoreductase, EC 1.3.3.6, 1.3.8.1, 1.3.99.-
   Crotonyl-CoA + FADH2 -> Butyryl-CoA + FAD + H+  (cytosol)
   Genes: WP_058386434.1 or WP_078080850.1 or WP_078080712.1 or WP_058386155.1 or WP_071153038.1 or WP_071153037.1

8. (S)-3-Hydroxybutanoyl-CoA hydro-lyase, EC 4.2.1.-, 4.2.1.17, 4.2.1.55
   (S)-3-Hydroxybutyryl-CoA <-> H2O + Crotonyl-CoA  (cytosol)
   Genes: WP_071153207.1 or WP_078080574.1 or WP_078080708.1 or WP_071154137.1 or WP_071153677.1 or WP_058385956.1

9. Tetradecanoyl-CoA:(acceptor) 2,3-oxidoreductase, EC 1.3.3.6, 1.3.99.-, 1.3.99.13
   FAD + H+ + Myristoyl-CoA <-> (2E)-Tetradecenoyl-CoA + FADH2  (cytosol)
   Genes: WP_058386434.1 or WP_078080850.1 or WP_078080712.1 or WP_058386155.1 or WP_078080168.1

10. (S)-3-Hydroxybutanoyl-CoA 3-epimerase, EC 5.1.2.3
   (S)-3-Hydroxybutyryl-CoA <-> (R)-3-Hydroxybutanoyl-CoA  (cytosol)
   Genes: WP_071154137.1

11. Palmitoyl-CoA:oxygen 2-oxidoreductase, EC 1.3.3.6, 1.3.8.9, 1.3.99.-
   FAD + H+ + Palmitoyl-CoA <-> FADH2 + (2E)-Hexadecenoyl-CoA  (cytosol)
   Genes: WP_058386434.1 or WP_078080850.1 or WP_078080712.1 or WP_058386155.1 or WP_071153038.1 or WP_071153037.1 or WP_078080168.1

12. Hexanoyl-CoA:(acceptor) 2,3-oxidoreductase, EC 1.3.3.6, 1.3.8.1, 1.3.99.-
   FAD + H+ + Hexanoyl-CoA <-> (2E)-Hexenoyl-CoA + FADH2  (cytosol)
   Genes: WP_058386434.1 or WP_078080850.1 or WP_078080712.1 or WP_058386155.1 or WP_071153038.1 or WP_071153037.1 or WP_078080168.1